One subsystem of SRR9274824.asm1 (Gibbons-Lab/2021_microbiome_course_data), a genome-scale metabolic model of an organism or community that the file does not name: 3 reactions and 1 gene.
The model file names no subsystems; reactions are grouped by the subsystem or pathway that their identifiers have in BiGG, VMH, KEGG or MetaCyc, so a group may be only a fragment of its pathway.

- 2-Oxoglutarate + Pyridoxamine 5'-phosphate → D-Glutamate + Pyridoxal 5'-phosphate in the cytosol. P52O, no gene assigned.
- O2 + Pyridoxine → Hydrogen peroxide + Pyridoxal in the cytosol. Pyridoxine oxidase (EC 1.1.3.12, 1.4.3.5), no gene assigned. Rhea 15033, 15034; KEGG R01711; MetaNetX MNXR103363.
- H+ + Nicotinamide adenine dinucleotide phosphate - reduced + Pyridoxal → Nicotinamide adenine dinucleotide phosphate + Pyridoxine in the cytosol. Pyridoxine:NADP+ 4-oxidoreductase (EC 1.1.1.65), encoded by k141_54_4. Rhea 16129, 16130; KEGG R01708; MetaNetX MNXR103366.

Subsystem: Vitamin B6 metabolism